AGORA2 Escherichia coli TW10509: Nucleotide interconversion
Organism: Escherichia coli TW10509
77 reactions and 49 genes.

reaction | equation | compartment | EC | gene rule | PMID
2,3-Cyclic UMP 3-nucleotidohydrolase | 2,3-cyclic UMP(1-) + Water → 3-UMP(2-) + proton | cytosol | 3.1.4.16 | ERFG_RS06680 | -
2,3-Cyclic CMP 3-nucleotidohydrolase | 2,3-Cyclic CMP + Water → 3-cmp + proton | cytosol | 3.1.4.16 | ERFG_RS06680 | -
2,3-Cyclic AMP 3-nucleotidohydrolase | 2,3-Cyclic AMP + Water → 3-AMP(2-) + proton | cytosol | 3.1.4.16 | ERFG_RS06680 | -
2,3-Cyclic GMP 3-nucleotidohydrolase | 2,3-Cyclic GMP + Water → 3-GMP + proton | cytosol | 3.1.4.16 | ERFG_RS06680 | -
Adenylate Kinase | AMP + ATP ⇌ 2 ADP | cytosol | 2.7.4.3 | 656449.3.3126_17.peg | -
adenylate kinase (Inorganic triphosphate) | AMP + triphosphate(5-) ⇌ ADP + Diphosphate | cytosol | 2.7.4.3 | ERFG_RS09980 | -
Adentylate Kinase (GTP) | AMP + GTP ⇌ ADP + GDP | cytosol | 2.7.4.10, 2.7.4.4 | 656449.3.3126_17.peg | -
Adenylate Cyclase | ATP → 3,5-cyclic AMP(1-) + Diphosphate | cytosol | 4.6.1.1 | (ERFG_RS23385 or ERFG_RS01585) or (ERFG_RS23385 or ERFG_RS01585) | -
ADPribose Diphosphatase | ADPribose + Water → AMP + 2 proton + alpha-D-Ribose 5-phosphate | cytosol | 3.6.1.13 | ERFG_RS23295 | -
AMP nucleosidase | AMP + Water → Adenine + alpha-D-Ribose 5-phosphate | cytosol | 3.2.2.4 | ERFG_RS17810 | -
adenine deaminase | Adenine + Water + proton → Hypoxanthine + Ammonium | cytosol | 3.5.4.2 | ERFG_RS05180 | -
hypoxanthine dehydrogenase | Water + Hypoxanthine + Nicotinamide adenine dinucleotide → proton + Nicotinamide adenine dinucleotide - reduced + Xanthine | cytosol | 1.17.1.4 | ERFG_RS22355 or ERFG_RS22360 or ERFG_RS22365 | -
Purine-Nucleoside Phosphorylase (Xanthosine) | hydrogenphosphate + xanthosine ⇌ alpha-D-Ribose 1-phosphate + Xanthine | cytosol | 2.4.2.-, 2.4.2.1 | ERFG_RS07470 or ERFG_RS19900 | -
Purine-Nucleoside Phosphorylase (Adenosine) | Adenosine + hydrogenphosphate ⇌ Adenine + alpha-D-Ribose 1-phosphate | cytosol | 2.4.2.1 | ERFG_RS07470 or ERFG_RS19900 | -
Ap4A hydrolase | P(1),P(4)-bis(5-adenosyl) tetraphosphate(4-) + Water → 2 ADP + 2 proton | cytosol | 3.6.1.41 | ERFG_RS07805 | -
3, 5-Bisphosphate Nucleotidase | Water + adenosine 3,5-bismonophosphate(4-) → AMP + hydrogenphosphate | cytosol | 3.1.3.7, 3.1.3.97 | ERFG_RS06685 | -
ATPcytidine 5-Phosphotransferase | ATP + Cytidine → ADP + CMP + proton | cytosol | 2.7.1.213, 2.7.1.48 | ERFG_RS18125 | -
cytidine kinase (GTP) | Cytidine + GTP → CMP + GDP + proton | cytosol | 2.7.1.213, 2.7.1.48 | ERFG_RS18125 | -
Cytidylate Kinase (CMP) | ATP + CMP ⇌ ADP + CDP | cytosol | 2.7.4.14, 2.7.4.25 | ERFG_RS12320 | -
adenylate kinase (CTP) | AMP + CTP ⇌ ADP + CDP | cytosol | - | 656449.3.3126_17.peg | -
Nucleoside-Diphosphate Kinase (ATP:CDP) | ATP + CDP ⇌ ADP + CTP | cytosol | 2.7.4.6 | ERFG_RS20455 | -
dCTP deaminase | CTP + Water + proton → Ammonium + UTP | cytosol | 3.5.4.13 | ERFG_RS18120 | -
CTP Synthase (NH3) | ATP + Ammonium + UTP → ADP + CTP + 2 proton + hydrogenphosphate | cytosol | 6.3.4.2 | ERFG_RS21865 | -
ribonucleoside-triphosphate reductase (CTP) | CTP + Reduced thioredoxin → dCTP + Water + Oxidized thioredoxin | cytosol | 1.17.4.2 | ERFG_RS06785 | -
adenylate kinase (dCTP) | AMP + dCTP ⇌ ADP + dCDP | cytosol | - | 656449.3.3126_17.peg | -
Cytidylate Kinase (dCMP) | ATP + dCMP ⇌ ADP + dCDP | cytosol | 2.7.4.13, 2.7.4.14, 2.7.4.25 | ERFG_RS12320 | -
Nucleoside-Diphosphate Kinase (ATP:dCDP) | ATP + dCDP ⇌ ADP + dCTP | cytosol | 2.7.4.6 | ERFG_RS20455 | -
dCTP deaminase | dCTP + Water + proton → dUTP + Ammonium | cytosol | 3.5.4.13 | ERFG_RS18120 | -
adenylate kinase (dUTP) | AMP + dUTP ⇌ ADP + dUDP | cytosol | - | 656449.3.3126_17.peg | -
Nucleoside-Diphosphate Kinase (ATP:dUDP) | ATP + dUDP ⇌ ADP + dUTP | cytosol | 2.7.4.6 | ERFG_RS20455 | -
UTPcytidine 5-phosphotransferase | Cytidine + UTP → CMP + proton + UDP | cytosol | 2.7.1.48 | ERFG_RS18125 | -
Nucleoside-Diphosphate Kinase (ATP:UDP) | ATP + UDP ⇌ ADP + UTP | cytosol | 2.7.4.6 | 656449.3.872_16.peg | -
ribonucleoside-triphosphate reductase (UTP) | Reduced thioredoxin + UTP → dUTP + Water + Oxidized thioredoxin | cytosol | 1.17.4.2 | ERFG_RS06785 | -
Uridine triphosphate:AMP phosphotransferase | AMP + UTP ⇌ ADP + UDP | cytosol | 2.7.4.10 | 656449.3.3126_17.peg | -
Ribonucleoside-Diphosphate Reductase (CDP) | CDP + Reduced thioredoxin → dCDP + Water + Oxidized thioredoxin | cytosol | 1.17.4.1 | ERFG_RS19120 or (ERFG_RS21315 and ERFG_RS21320 and ERFG_RS21325) or ERFG_RS19115 | -
Deoxyguanylate Kinase (dGMP:ATP) | ATP + dGMP ⇌ ADP + dGDP | cytosol | 2.7.4.12, 2.7.4.13, 2.7.4.8 | ERFG_RS05040 or ERFG_RS06045 | -
adenylate kinase (dGTP) | AMP + dGTP ⇌ ADP + dGDP | cytosol | - | 656449.3.3126_17.peg | -
Nucleoside-Diphosphate Kinase (ATP:dGDP) | ATP + dGDP ⇌ ADP + dGTP | cytosol | 2.7.4.6 | ERFG_RS20455 | -
Deoxyuridine Kinase (ATP:Deoxyuridine) | ATP + Deoxyuridine → ADP + dUMP + proton | cytosol | 2.7.1.145, 2.7.1.21 | ERFG_RS13780 | -
Thymidylate Synthase | dUMP + 5,10-Methylenetetrahydrofolate → 7,8-Dihydrofolate + dTMP | cytosol | 2.1.1.45 | 656449.3.509_20.peg | -
DTMP Kinase | ATP + dTMP → ADP + dTDP | cytosol | 2.7.4.12, 2.7.4.13, 2.7.4.9 | ERFG_RS13170 | -
adenylate kinase (dTTP) | AMP + dTTP ⇌ ADP + dTDP | cytosol | - | 656449.3.3126_17.peg | -
Nucleoside-Diphosphate Kinase (ATP:dTDP) | ATP + dTDP ⇌ ADP + dTTP | cytosol | 2.7.4.6 | ERFG_RS20455 | -
Deoxyuridine Phosphorylase | Deoxyuridine + hydrogenphosphate ⇌ 2-Deoxy-D-ribose 1-phosphate + uracil | cytosol | 2.4.2.1, 2.4.2.2, 2.4.2.3, 2.4.2.4 | ERFG_RS07470 | -
guanosine-5-triphosphate,3-diphosphate diphosphatase | Guanosine 3-diphosphate 5-triphosphate + Water → proton + hydrogenphosphate + Guanosine 3,5-bis(diphosphate) | cytosol | 3.6.1.40 | ERFG_RS01710 | -
guanosine-3,5-bis(diphosphate) 3-diphosphatase | Water + Guanosine 3,5-bis(diphosphate) → GDP + Diphosphate | cytosol | 3.1.7.2 | ERFG_RS21875 or ERFG_RS05050 | -
Inosine hydrolase | Water + Inosine → Hypoxanthine + D-ribose | cytosol | 3.2.2.8 | ERFG_RS07710 or ERFG_RS18765 | -
Nucleoside-Diphosphate Kinase (ATP:GDP) | ATP + GDP ⇌ ADP + GTP | cytosol | 2.7.4.6 | ERFG_RS20455 | -
5-Nucleotidase (dAMP) | dAMP(2-) + Water → 2-deoxyadenosine + hydrogenphosphate | cytosol | 3.1.3.5, 3.1.3.89 | ERFG_RS00860 or ERFG_RS10020 or ERFG_RS00870 | -
Deoxyadenosine Deaminase | 2-deoxyadenosine + Water + proton → Deoxyinosine + Ammonium | cytosol | 3.5.4.4 | ERFG_RS15825 | -
5-Nucleotidase (AMP) | AMP + Water → Adenosine + hydrogenphosphate | cytosol | 3.1.3.5 | ERFG_RS10020 or ERFG_RS00870 or ERFG_RS00860 | -
5-Nucleotidase (dGMP) | dGMP + Water → Deoxyguanosine + hydrogenphosphate | cytosol | 3.1.3.5, 3.1.3.89 | ERFG_RS00860 or ERFG_RS00870 or ERFG_RS10020 | -
Ribonucleoside-Diphosphate Reductase (ADP) | ADP + Reduced thioredoxin → dADP + Water + Oxidized thioredoxin | cytosol | 1.17.4.1 | ERFG_RS19120 or (ERFG_RS21325 and ERFG_RS21315 and ERFG_RS21320) or ERFG_RS19115 | -
adenylate kinase (dATP) | AMP + dATP ⇌ ADP + dADP | cytosol | - | 656449.3.3126_17.peg | -
guanylate kinase (GMPdATP) | dATP + GMP ⇌ dADP + GDP | cytosol | 2.7.4.8 | ERFG_RS06045 or ERFG_RS05040 | -
Nucleoside-Diphosphate Kinase (ATP:dADP) | ATP + dADP ⇌ ADP + dATP | cytosol | 2.7.4.6 | ERFG_RS20455 | -
ATP:AMP Phosphotransferase Ec:2.7.4.11 | ATP + dAMP(2-) ⇌ ADP + dADP | cytosol | 2.7.4.11 | ERFG_RS09980 | -
Ribonucleoside-Diphosphate Reductase (GDP) | GDP + Reduced thioredoxin → dGDP + Water + Oxidized thioredoxin | cytosol | 1.17.4.1 | ERFG_RS19120 or (ERFG_RS21315 and ERFG_RS21320 and ERFG_RS21325) or ERFG_RS19115 | -
Ribonucleoside-Diphosphate Reductase (UDP) | Reduced thioredoxin + UDP → dUDP + Water + Oxidized thioredoxin | cytosol | 1.17.4.1 | ERFG_RS19120 or (ERFG_RS21325 and ERFG_RS21320 and ERFG_RS21315) or ERFG_RS19115 | -
ribonucleoside-triphosphate reductase (ATP) | ATP + Reduced thioredoxin → dATP + Water + Oxidized thioredoxin | cytosol | 1.17.4.2 | ERFG_RS06785 | -
ribonucleoside-triphosphate reductase (GTP) | GTP + Reduced thioredoxin → dGTP + Water + Oxidized thioredoxin | cytosol | 1.17.4.2 | ERFG_RS06785 | -
Sulfate Adenylyltransferase | ATP + proton + sulfate → 5-adenylyl sulfate(2-) + Diphosphate | cytosol | 2.7.7.4 | 656449.3.599_10.peg or 656449.3.600_9.peg | -
Adenylyl-Sulfate Kinase | 5-adenylyl sulfate(2-) + ATP → ADP + proton + Phosphoadenosine phosphosulfate | cytosol | 2.7.1.25 | 656449.3.601.peg | -
Thymidine Kinase (ATP:Thymidine) | ATP + Thymidine → ADP + dTMP + proton | cytosol | 2.7.1.145, 2.7.1.21 | ERFG_RS13780 | -
UMP Kinase | ATP + UMP ⇌ ADP + UDP | cytosol | 2.7.4.14, 2.7.4.22, 2.7.4.4 | - | -
Adenylosuccinate Synthase | L-aspartate + GTP + IMP → N6-(1,2-Dicarboxyethyl)-AMP + GDP + 2 proton + hydrogenphosphate | cytosol | 6.3.4.4 | 656449.3.3890.peg | -
ITPcytidine 5-phosphotransferase | Cytidine + ITP(3-) → CMP + proton + IDP(3-) | cytosol | 2.7.4.14 | ERFG_RS12320 | -
Nucleoside-Diphosphate Kinase (ATP:IDP) | ATP + IDP(3-) ⇌ ADP + ITP(3-) | cytosol | 2.7.4.6 | ERFG_RS20455 | -
Guanylate Kinase (GMP:ATP) | ATP + GMP ⇌ ADP + GDP | cytosol | 2.7.4.8 | ERFG_RS05040 or ERFG_RS06045 | -
GMP Reductase | GMP + 2 proton + Nicotinamide adenine dinucleotide phosphate - reduced → IMP + Nicotinamide adenine dinucleotide phosphate + Ammonium | cytosol | 1.7.1.7 | 656449.3.3537.peg | -
IMP Dehydrogenase | Water + IMP + Nicotinamide adenine dinucleotide → proton + Nicotinamide adenine dinucleotide - reduced + Xanthosine 5-phosphate | cytosol | 1.1.1.205 | 656449.3.888_19.peg | -
GMP Synthase | ATP + L-glutamine + Water + Xanthosine 5-phosphate → AMP + L-glutamate + GMP + 2 proton + Diphosphate | cytosol | 6.3.5.2 | 656449.3.887_17.peg | -
5-Nucleotidase (GMP) | GMP + Water → Guanosine + hydrogenphosphate | cytosol | 3.1.3.5 | ERFG_RS00860 or ERFG_RS10020 or ERFG_RS00870 | -
Guanosine ribohydrolase | Guanosine + Water → Guanine + D-ribose | cytosol | 3.2.2.1 | ERFG_RS07710 or ERFG_RS18765 | -
guanosine kinase | ATP + Guanosine → ADP + GMP + proton | cytosol | 2.7.1.73 | ERFG_RS09995 | -
5-Nucleotidase (XMP) | Water + Xanthosine 5-phosphate → hydrogenphosphate + xanthosine | cytosol | 3.1.3.5 | ERFG_RS00870 or ERFG_RS10020 or ERFG_RS00860 | -
Xanthosine hydrolase | Water + xanthosine → D-ribose + Xanthine | cytosol | 3.2.2.8 | ERFG_RS18765 or ERFG_RS07710 | -